AGORA2 Helicobacter pylori NQ4053: Unassigned
Organism: Helicobacter pylori NQ4053
4 reactions and 3 genes.
Reactions are grouped by the subsystem they have in other AGORA2 strains.

1. Propanoate:CoA ligase (AMP-forming) irreversible (r0318i)
   ATP + H+ + Propionate => Propinol adenylate + Diphosphate  (cytoplasm)
   Genes: WP_001175436.1 or AYS37_RS04685

2. Propinol Adenylate:Coa Ligase (AMP-Forming) Ec:6.2.1.17 Ec:6.2.1.1 (r0220)
   Propinol adenylate + CoA <=> AMP + H+ + Propanoyl-CoA  (cytoplasm)
   Genes: WP_001175436.1 or AYS37_RS04685
   MetaNetX MNXR5630

3. Isocitrate:NADP+ Oxidoreductase (Decarboxylating) Ec:1.1.1.42 (r0422)
   Isocitrate + NADP+ <=> oxalatosuccinate(3-) + H+ + NADPH  (cytoplasm)
   Genes: AYS37_RS00490
   KEGG R01899; MetaNetX MNXR105340

4. Oxalosuccinate:NADP+ Oxidoreductase (Decarboxylating) Ec:1.1.1.42 (r0082)
   oxalatosuccinate(3-) + H+ => 2-Oxoglutarate + CO2  (cytoplasm)
   Genes: AYS37_RS00490
   KEGG R00268; MetaNetX MNXR105305